One subsystem of filtered-Reactions.tbl (DriesClose/Validation-PaRMMoSaHN), a genome-scale metabolic model of an organism or community that the file does not name: 26 reactions and 4 genes.

1. Adenosine 5'-monophosphate phosphohydrolase, EC 3.1.3.5
   H2O + AMP => Phosphate + Adenosine  (cytosol)
   Genes: KDHFCO_05215 or KDHFCO_07385
   KEGG R00183; MetaNetX MNXR102037

2. Adenosine:phosphate alpha-D-ribosyltransferase, EC 2.4.2.1
   Phosphate + Adenosine <=> Adenine + Ribose 1-phosphate  (cytosol)
   Genes: KDHFCO_08290
   KEGG R01561; MetaNetX MNXR103343

3. Deoxyadenosine:orthophosphate ribosyltransferase, EC 2.4.2.1
   Phosphate + Deoxyadenosine <=> Adenine + deoxyribose-1-phosphate  (cytosol)
   Genes: KDHFCO_08290
   KEGG R02557; MetaNetX MNXR103344

4. Deoxyguanosine:orthophosphate ribosyltransferase, EC 2.4.2.2, 2.4.2.4
   Phosphate + Deoxyguanosine <=> Guanine + deoxyribose-1-phosphate  (cytosol)
   Genes: KDHFCO_05560 or KDHFCO_08290
   KEGG R01969; MetaNetX MNXR103346

5. guanosine:phosphate alpha-D-ribosyltransferase, EC 2.4.2.1
   Phosphate + Guanosine <=> Ribose 1-phosphate + Guanine  (cytosol)
   Genes: KDHFCO_08290
   KEGG R02147; MetaNetX MNXR103345

6. inosine:phosphate alpha-D-ribosyltransferase, EC 2.4.2.1
   Phosphate + Inosine <=> Ribose 1-phosphate + HYXN  (cytosol)
   Genes: KDHFCO_08290
   KEGG R01863; MetaNetX MNXR103347

7. Deoxyinosine:orthophosphate ribosyltransferase, EC 2.4.2.2, 2.4.2.4
   Phosphate + Deoxyinosine <=> HYXN + deoxyribose-1-phosphate  (cytosol)
   Genes: KDHFCO_05560 or KDHFCO_08290
   KEGG R02748; MetaNetX MNXR103348

8. deoxyuridine:orthophosphate 2-deoxy-D-ribosyltransferase, EC 2.4.2.2, 2.4.2.4
   Phosphate + Deoxyuridine <=> Uracil + deoxyribose-1-phosphate  (cytosol)
   Genes: KDHFCO_05560 or KDHFCO_08290
   KEGG R02484; MetaNetX MNXR97818

9. purine-nucleoside:phosphate ribosyltransferase, EC 2.4.2.1
   Phosphate + Nebularine <=> Ribose 1-phosphate + Purine  (cytosol)
   Genes: KDHFCO_08290
   KEGG R08368; MetaNetX MNXR103350

10. Cytidine-5'-monophosphate phosphohydrolase, EC 3.1.3.5
   H2O + CMP => Phosphate + Cytidine  (cytosol)
   Genes: KDHFCO_05215 or KDHFCO_07385
   KEGG R00511; MetaNetX MNXR102034

11. Uridine 5'-monophosphate phosphohydrolase, EC 3.1.3.5
   H2O + UMP => Phosphate + Uridine  (cytosol)
   Genes: KDHFCO_05215 or KDHFCO_07385
   KEGG R00963; MetaNetX MNXR102032

12. Inosine 5'-monophosphate phosphohydrolase, EC 3.1.3.5
   H2O + IMP => Phosphate + Inosine  (cytosol)
   Genes: KDHFCO_05215 or KDHFCO_07385
   KEGG R01126; MetaNetX MNXR102030

13. Guanosine 5'-monophosphate phosphohydrolase, EC 3.1.3.5
   H2O + GMP => Phosphate + Guanosine  (cytosol)
   Genes: KDHFCO_05215 or KDHFCO_07385
   KEGG R01227; MetaNetX MNXR100381

14. Thymidylate 5'-phosphohydrolase, EC 3.1.3.5
   H2O + dTMP => Phosphate + Thymidine  (cytosol)
   Genes: KDHFCO_05215 or KDHFCO_07385
   KEGG R01569; MetaNetX MNXR102035

15. 2'-Deoxycytidine 5'-monophosphate phosphohydrolase, EC 3.1.3.5
   H2O + dCMP => Phosphate + Deoxycytidine  (cytosol)
   Genes: KDHFCO_05215 or KDHFCO_07385
   KEGG R01664; MetaNetX MNXR102033

16. 2'-Deoxyguanosine 5'-monophosphate phosphohydrolase, EC 3.1.3.5
   H2O + dGMP => Phosphate + Deoxyguanosine  (cytosol)
   Genes: KDHFCO_05215 or KDHFCO_07385
   KEGG R01968; MetaNetX MNXR102038

17. 2'-Deoxyadenosine 5'-monophosphate phosphohydrolase, EC 3.1.3.5
   H2O + dAMP => Phosphate + Deoxyadenosine  (cytosol)
   Genes: KDHFCO_05215 or KDHFCO_07385
   KEGG R02088; MetaNetX MNXR102036

18. 2'-Deoxyuridine 5'-monophosphate phosphohydrolase, EC 3.1.3.5
   H2O + dUMP => Phosphate + Deoxyuridine  (cytosol)
   Genes: KDHFCO_05215 or KDHFCO_07385
   KEGG R02102; MetaNetX MNXR102028

19. Nicotinamide ribonucleotide phosphohydrolase, EC 3.1.3.5
   H2O + Nicotinamide ribonucleotide => Phosphate + N-Ribosylnicotinamide  (cytosol)
   Genes: KDHFCO_05215 or KDHFCO_07385
   KEGG R02323; MetaNetX MNXR101970

20. N-Ribosylnicotinamide:orthophosphate ribosyltransferase, EC 2.4.2.1
   Phosphate + N-Ribosylnicotinamide => H+ + Ribose 1-phosphate + Nicotinamide  (cytosol)
   Genes: KDHFCO_08290
   KEGG R02294; MetaNetX MNXR103048

21. Xanthosine 5'-phosphate phosphohydrolase, EC 3.1.3.5
   H2O + XMP => Phosphate + Xanthosine  (cytosol)
   Genes: KDHFCO_05215 or KDHFCO_07385
   KEGG R02719; MetaNetX MNXR102029

22. Xanthosine:orthophosphate ribosyltransferase, EC 2.4.2.1
   Phosphate + Xanthosine => Ribose 1-phosphate + XAN  (cytosol)
   Genes: KDHFCO_08290
   KEGG R02297; MetaNetX MNXR103349

23. Nicotinate D-ribonucleotide phosphohydrolase, EC 3.1.3.5
   H2O + Nicotinate ribonucleotide => Phosphate + Nicotinate D-ribonucleoside  (cytosol)
   Genes: KDHFCO_05215 or KDHFCO_07385
   KEGG R03346; MetaNetX MNXR102027

24. Nicotinate D-ribonucleoside:orthophosphate ribosyltransferase, EC 2.4.2.1
   Phosphate + Nicotinate D-ribonucleoside => H+ + Ribose 1-phosphate + Niacin  (cytosol)
   Genes: KDHFCO_08290
   KEGG R02295; MetaNetX MNXR102011

25. 5'-ribonucleotide phosphohydrolase, EC 3.1.3.5
   H2O + 5'-Ribonucleotide => Phosphate + H+ + Ribonucleoside  (cytosol)
   Genes: KDHFCO_05215 or KDHFCO_07385
   KEGG R07297; MetaNetX MNXR110972

26. 5'-nucleotidase (dIMP), EC 3.1.3.5
   H2O + dIMP => Phosphate + Deoxyinosine  (cytosol)
   Genes: KDHFCO_05215 or KDHFCO_07385

Genes: KDHFCO_05215, KDHFCO_07385, KDHFCO_08290, KDHFCO_05560

Subsystem: guanosine nucleotides degradation III